Amino Acid Metabolism in an organism or community that the file does not name
Subsystem of SRR9206025.asm1 (Gibbons-Lab/2021_microbiome_course_data), a genome-scale metabolic model of an organism or community that the file does not name. It holds 53 reactions and 24 genes.
The model file names no subsystems; reactions are grouped by the subsystem or pathway that their identifiers have in BiGG, VMH, KEGG or MetaCyc, so a group may be only a fragment of its pathway.

1. 2-Acetolactate methylmutase (2ACLMM)
   (S)-2-Acetolactate => 2-Oxo-3-hydroxyisovalerate  (cytosol)
   Genes: k141_114_68

2. (R)-2,3-Dihydroxy-3-methylbutanoate:NADP+ oxidoreductase (KARA4)
   (R)-2,3-Dihydroxy-3-methylbutanoate + NADP+ <=> 2-Oxo-3-hydroxyisovalerate + H+ + NADPH  (cytosol)
   Genes: k141_114_68

3. 2 methylbutanal dehydrogenase acid forming (2MBALDH)
   2 methylbutyraldehyde + H2O + NAD+ <=> 2 methyl butanoic acid + 2 H+ + NADH  (cytosol)

4. Acetolactate synthase (ACLS_b), EC 2.2.1.6
   (S)-2-Acetolactate + Thiamine diphosphate <=> Hydroxy ethyl Thiamin diphosphate + Pyruvate  (cytosol)
   Genes: k141_114_65

5. O3-Acetyl-L-serine acetate-lyase (adding hydrogen sulfide) (ACSERHS)
   O-Acetyl-L-serine + Reduced thioredoxin + Thiosulfate => Acetate + L-Cysteine + Sulfite + Oxidized thioredoxin + H+  (cytosol)
   Genes: k141_47_228

6. Aspartate transaminase (ASPTA4)
   2-Oxoglutarate + L-Cysteine => L-Glutamate + Mercaptopyruvate  (cytosol)
   Genes: k141_55_25

7. Aminopeptidase (AMPEP5)
   Ala L glu L + H2O <=> L-Alanine + L-Glutamate  (cytosol)
   Genes: k141_114_132

8. L-alanine dehydrogenase (ALAD_L), EC 1.4.1.1
   L-Alanine + H2O + NAD+ => H+ + NADH + Ammonium + Pyruvate  (cytosol)
   Genes: k141_77_23

9. Aminopeptidase (AMPEP12)
   Ala-Gln + H2O <=> L-Alanine + L-Glutamine  (cytosol)
   Genes: k141_114_132

10. Aminopeptidase (AMPEP13)
   Ala L asp L + H2O <=> L-Alanine + L-Aspartate  (cytosol)
   Genes: k141_114_132

11. Aminopeptidase (AMPEP14)
   H2O + H+ + Met L ala L C8H16N2O3S <=> L-Alanine + L-Methionine  (cytosol)
   Genes: k141_114_132

12. Aminopeptidase (AMPEP2)
   Ala-L-Thr-L + H2O <=> L-Alanine + L-Threonine  (cytosol)
   Genes: k141_114_132

13. Aminopeptidase (AMPEP4)
   L-alanylglycine + H2O <=> L-Alanine + Glycine  (cytosol)
   Genes: k141_114_132

14. Aminopeptidase (AMPEP6)
   Ala-Leu + H2O <=> L-Alanine + L-Leucine  (cytosol)
   Genes: k141_114_132

15. Aminopeptidase (AMPEP7)
   Ala-His + H2O <=> L-Alanine + L-Histidine  (cytosol)
   Genes: k141_114_132

16. Gly-Leu aminopeptidase (GLYLEUAP)
   Gly-Leu + H2O <=> Glycine + L-Leucine + H+  (cytosol)
   Genes: k141_114_132

17. Aminopeptidase (AMPEP1)
   Gly asn L + H2O <=> L-Asparagine + Glycine  (cytosol)
   Genes: k141_114_132

18. Aminopeptidase (AMPEP10)
   Gly asp L + H2O <=> L-Aspartate + Glycine  (cytosol)
   Genes: k141_114_132

19. Argininosuccinate synthase, reversible (ARGSS2)
   L-Aspartate + ATP + L-Citrulline => AMP + N(omega)-(L-Arginino)succinate + Diphosphate + H+  (cytosol)
   Genes: k141_85_24

20. L-Aspartate 2-oxoglutarate aminotransferase (LASP2OA)
   L-Arogenate + Oxaloacetate <=> L-Aspartate + Prephenate + H+  (cytosol)
   Genes: k141_99_117

21. Aminopeptidase (AMPEP3)
   Gly-Gln + H2O <=> L-Glutamine + Glycine  (cytosol)
   Genes: k141_114_132

22. Carbamoyl-phosphate synthase (glutamine-hydrolysing) (CBPS_1)
   2 ATP + L-Glutamine + H2O + Bicarbonate => 2 ADP + Carbamoyl phosphate + L-Glutamate + 2 H+ + Phosphate  (cytosol)
   Genes: k141_99_127 and k141_99_128

23. Aminopeptidase (AMPEP8)
   Gly glu L + H2O <=> L-Glutamate + Glycine  (cytosol)
   Genes: k141_114_132

24. Aminopeptidase (AMPEP9)
   Gly-Met + H2O <=> Glycine + L-Methionine  (cytosol)
   Genes: k141_114_132

25. Gly-Cys aminopeptidase (GLYCYSAP)
   Gly-Cys + H2O <=> L-Cysteine + Glycine + H+  (cytosol)
   Genes: k141_114_132

26. Gly-Phe aminopeptidase (GLYPHEAP)
   Gly-Phe + H2O <=> Glycine + L-Phenylalanine + H+  (cytosol)
   Genes: k141_114_132

27. Gly-Try aminopeptidase (GLYTYRAP)
   Gly-Tyr + H2O <=> Glycine + L-Tyrosine + H+  (cytosol)
   Genes: k141_114_132

28. Aminopeptidase (AMPEP11)
   Gly pro L C7H12N2O3 + H2O => Glycine + H+ + L-Proline  (cytosol)
   Genes: k141_114_132

29. Aminopeptidase (AMPEP16)
   H2O + Lysine-glutamine-glycine tripeptide => L-Glutamate + Glycine + L-Lysine  (cytosol)
   Genes: k141_114_132

30. Aminopeptidase (AMPEP17)
   Glycine-glycine-glutamine tripeptide + H2O => L-Glutamine + 2 Glycine  (cytosol)
   Genes: k141_114_132

31. Aminopeptidase (AMPEP18)
   H2O + Serine-glutamine-glycine tripeptide => L-Glutamate + Glycine + L-Serine  (cytosol)
   Genes: k141_114_132

32. Aspartate-semialdehyde dehydrogenase (ASAD_1)
   4-Phospho-L-aspartate + NADPH + H+ <=> L-Aspartate 4-semialdehyde + NADP+ + Phosphate  (cytosol)
   Genes: k141_85_135

33. Carboxyspermidine dehydrogenase (CSPMDDH), EC 1.5.1.43
   L-Aspartate 4-semialdehyde + H+ + NADPH + Putrescine => Carboxyspermidine + H2O + NADP+  (cytosol)
   Genes: k141_58_108

34. Carboxynorspermidine decarboxylase (CSPMDDC), EC 4.1.1.96
   Carboxyspermidine + H+ => CO2 + Spermidine  (cytosol)
   Genes: k141_101_30

35. Chorismate synthase (CHORS_1)
   5-O-(1-Carboxyvinyl)-3-phosphoshikimate => Chorismate + Phosphate  (cytosol)
   Genes: k141_114_58

36. Cystathionine gamma-lyase (CYSGL)
   O-Acetyl-L-serine + L-Homocysteine => Acetate + L-Cystathionine + H+  (cytosol)
   Genes: k141_115_69

37. 3-deoxy-D-arabino-heptulosonate 7-phosphate synthetase (DDPA_1)
   D-Erythrose 4-phosphate + H2O + Phosphoenolpyruvate => 2-Dehydro-3-deoxy-D-arabino-heptonate 7-phosphate + Phosphate  (cytosol)
   Genes: k141_28_56

38. Homocitrate synthase (HCITS)
   Acetyl-CoA + 2-Oxoglutarate + H2O + 2 H+ => CoA + 2 Hydroxybutane 1 2 4 tricarboxylate C7H7O7  (cytosol)
   Genes: k141_103_2 or k141_103_5

39. 3-isopropylmalate dehydrogenase (IPMD_1)
   3-Carboxy-2-hydroxy-4-methylpentanoate + NAD+ => (2S)-2-isopropyl-3-oxosuccinate + H+ + NADH  (cytosol)
   Genes: k141_103_6

40. (2S)-2-isopropyl-3-oxosuccinate decarboxylation (spontaneous) (IPMD2)
   (2S)-2-isopropyl-3-oxosuccinate + H+ => 4-Methyl-2-oxopentanoate + CO2  (cytosol)

41. LL-diaminopimelate aminotransferase (LDAPAT), EC 2.6.1.83
   LL-2,6-Diaminoheptanedioate + 2-Oxoglutarate => L-Glutamate + H2O + H+ + 2,3,4,5-Tetrahydrodipicolinate  (cytosol)
   Genes: k141_99_117

42. L-Histidinol NAD oxidoreductase (LHISO)
   L-Histidinol + NAD+ => H+ + L-Histidinal + NADH  (cytosol)
   Genes: k141_127_93

43. L-Histidinal NAD oxidoreductase (LHIST)
   H2O + L-Histidinal + NAD+ => 2 H+ + L-Histidine + NADH  (cytosol)
   Genes: k141_127_93

44. Phosphoribosyl-ATP pyrophosphatase (PRATPP_1)
   H2O + 1-(5-Phosphoribosyl)-ATP => Diphosphate + 1-(5-Phosphoribosyl)-AMP + H+  (cytosol)
   Genes: k141_135_144

45. 2 oxobutanoyl coa phosphotransacetylation (PTAILE)
   2-Methylbutanoyl-CoA + Phosphate => 2 methylbutanoyl p + CoA  (cytosol)
   Genes: k141_85_108

46. 2 methylbutanoyl p acyl kinase (ACKILE)
   2 methylbutanoyl p + ADP => 2 methyl butanoic acid + ATP  (cytosol)
   Genes: k141_85_107

47. Isovaleryl coa phosphotransacetylation (PTALEU)
   Isovaleryl-CoA + Phosphate => CoA + Isovaleryl phosphate  (cytosol)
   Genes: k141_85_108

48. Isovaleryl p acyl kinase (ACKLEU)
   ADP + Isovaleryl phosphate => 3 methylbutanoic acid + ATP  (cytosol)
   Genes: k141_85_107

49. Isobutyryl phosphotransacetylase (PTAVAL)
   Isobutyryl-CoA + Phosphate => CoA + Isobutyryl phosphate  (cytosol)
   Genes: k141_85_108

50. Isobutyryl p acyl kinase (ACKVAL)
   ADP + Isobutyryl phosphate => 2 methylpropanoic acid + ATP  (cytosol)
   Genes: k141_85_107

51. 2 methylpropanoic acid transport H symport (2MPAt6)
   2 methylpropanoic acid [cytosol] + H+ [cytosol] <=> 2 methylpropanoic acid [extracellular space] + H+ [extracellular space]

52. Shikimate kinase (SHKK_1)
   ATP + Shikimate => ADP + Shikimate 5-phosphate + H+  (cytosol)
   Genes: k141_83_84

53. Phosphoserine:homoserine phosphotransferase (STPT1)
   L-Homoserine + O-Phospho-L-serine => O-Phospho-L-homoserine + L-Serine  (cytosol)

Genes: k141_114_68, k141_85_107, k141_114_65, k141_47_228, k141_77_23, k141_114_132, k141_85_24, k141_85_135, k141_55_25, k141_99_127, k141_99_128, k141_114_58, k141_101_30, k141_58_108, k141_115_69, k141_28_56, k141_103_2, k141_103_5, k141_103_6, k141_99_117, k141_127_93, k141_135_144, k141_85_108, k141_83_84